One subsystem of Path2Models BMID000000140543, a genome-scale metabolic model of Methanobrevibacter smithii (strain PS / ATCC 35061 / DSM 861): 10 reactions and 21 genes.
The model assigns no subsystems; reactions are grouped by the KEGG pathway of their KEGG reaction, so a group may be only a fragment of its pathway. Arrows are two-way because the pipeline did not curate directions.

1. 1-(5-phospho-D-ribosyl)-ATP:diphosphate phospho-alpha-D-ribosyl-transferase, EC 2.4.2.17
   ATP + 5-phosphoribosyl diphosphate <=> diphosphate(3-) + 1-(5-phospho-D-ribosyl)-ATP  (intracellular)
   Genes: hisG [Msm_1261] or MetaCyc_GHWZ_1297_MONOMER

2. Phosphoribosyl-ATP pyrophosphohydrolase, EC 3.6.1.31
   H(+) + diphosphate(3-) + 1-(5-phosphoribosyl)-5'-AMP <=> 1-(5-phospho-D-ribosyl)-ATP + H2O  (intracellular)
   Genes: hisE [Msm_1103] or MetaCyc_GHWZ_1134_MONOMER

3. 5-Amino-2-oxopentanoate:2-oxoglutarate aminotransferase, EC 2.6.1.9
   3-(imidazol-4-yl)-2-oxopropyl phosphate(2-) + L-glutamate <=> L-histidinol phosphate(1-) + 2-oxoglutarate  (intracellular)
   Genes: hisC [Msm_0653] or MetaCyc_GHWZ_1554_MONOMER or MetaCyc_GHWZ_665_MONOMER

4. L-Histidinol-phosphate phosphohydrolase, EC 3.1.3.15
   L-histidinol(1+) + phosphate <=> L-histidinol phosphate(1-) + H2O  (intracellular)
   Genes: MetaCyc_GHWZ_1242_MONOMER

5. D-erythro-1-(Imidazol-4-yl)glycerol 3-phosphate hydro-lyase, EC 4.2.1.19
   3-(imidazol-4-yl)-2-oxopropyl phosphate(2-) + H2O <=> D-erythro-1-(imidazol-4-yl)glycerol 3-phosphate(2-)  (intracellular)
   Genes: hisB [Msm_1206] or MetaCyc_GHWZ_1242_MONOMER

6. R04558, EC 2.4.2.-, 4.1.3.-
   H(+) + D-erythro-1-(imidazol-4-yl)glycerol 3-phosphate(2-) + 5-amino-1-(5-phospho-D-ribosyl)imidazole-4-carboxamide(2-) + L-glutamate <=> 5-[(5-phospho-1-deoxy-D-ribulos-1-ylimino)methylamino]-1-(5-phospho-D-ribosyl)imidazole-4-carboxamide + L-glutamine zwitterion  (intracellular)
   Genes: hisF [Msm_1364] or hisH [Msm_1159] or MetaCyc_GHWZ_1194_MONOMER or MetaCyc_GHWZ_1401_MONOMER

7. N-(5'-Phospho-D-ribosylformimino)-5-amino-1- (5''-phospho-D-ribosyl)-4-imidazolecarboxamide ketol-isomerase, EC 5.3.1.16
   1-(5-phospho-D-ribosyl)-5-[(5-phospho-D-ribosylamino)methylideneamino]imidazole-4-carboxamide(4-) <=> 5-[(5-phospho-1-deoxy-D-ribulos-1-ylimino)methylamino]-1-(5-phospho-D-ribosyl)imidazole-4-carboxamide  (intracellular)
   Genes: hisA [Msm_0858] or MSM_RS08200 [Msm_1636] or MetaCyc_GHWZ_876_MONOMER or MetaCyc_GHWZ_1677_MONOMER

8. 1-(5-phospho-D-ribosyl)-AMP 1,6-hydrolase, EC 3.5.4.19
   1-(5-phospho-D-ribosyl)-5-[(5-phospho-D-ribosylamino)methylideneamino]imidazole-4-carboxamide(4-) <=> 1-(5-phosphoribosyl)-5'-AMP + H2O  (intracellular)
   Genes: hisI [Msm_1182] or MetaCyc_GHWZ_1217_MONOMER

9. L-histidinal:NAD+ oxidoreductase, EC 1.1.1.23
   H2O + L-histidinal + NAD(+) <=> 2 H(+) + NADH(2-) + L-histidine zwitterion  (intracellular)
   Genes: hisD [Msm_1238] or MetaCyc_GHWZ_1274_MONOMER

10. L-Histidinol:NAD+ oxidoreductase, EC 1.1.1.23
   H(+) + NADH(2-) + L-histidinal <=> L-histidinol(1+) + NAD(+)  (intracellular)
   Genes: hisD [Msm_1238] or MetaCyc_GHWZ_1274_MONOMER

Subsystem: Histidine metabolism